One subsystem of iBova (maureencarey/paradigm), a genome-scale metabolic model of an organism or community that the file does not name: 4 reactions and 2 genes.
The model file names no subsystems; reactions are grouped by the subsystem or pathway that their identifiers have in BiGG, VMH, KEGG or MetaCyc, so a group may be only a fragment of its pathway.

- Folate + H+ + NADPH -> 7,8-Dihydrofolate + NADP+ in the cytoplasm. Folate reductase (EC 1.5.1.3), no gene assigned.
- 7,8-Dihydrofolate + H+ + NADH -> NAD+ + 5,6,7,8-Tetrahydrofolate in the cytoplasm. Dihydrofolate reductase (NAD+) (EC 1.5.1.3), no gene assigned.
- S Aminomethyldihydrolipoylprotein + 5,6,7,8-Tetrahydrofolate -> Dihydrolipolprotein + 5,10-Methylenetetrahydrofolate + Ammonium in the cytoplasm. Glycine cleavage complex (EC 2.1.2.10), encoded by BOVATA_007110 or BOVATA_028670.
- S Aminomethyldihydrolipoylprotein + H+ + 5,6,7,8-Tetrahydrofolate -> Dihydrolipolprotein + 5,10-Methylenetetrahydrofolate + Ammonium in the cytoplasm. 5,10-Methenyltetrahydrofolate aminomethyltransferase (ammonia-forming) (EC 2.1.2.10), no gene assigned.

Subsystem: One carbon pool by folate